AOryzifermentans (Anna-cell/mimeco): putrescine degradation IV
Organism: an organism or community that the file does not name
3 reactions and 5 genes.

1. 3-aminopropanal:NAD+ oxidoreductase, EC 1.2.1.19, 1.5.1.35
   2 H+ + NADH + beta-Alanine <-> H2O + NAD + 3-Aminopropanal  (cytosol)
   Genes: WP_006116615.1 or WP_063353568.1 or WP_089179393.1 or WP_089179402.1 or WP_089179531.1
   KEGG R00904; MetaNetX MNXR95748

2. 4-aminobutanal:NAD+ 1-oxidoreductase, EC 1.2.1.19, 1.5.1.35
   H2O + NAD + 4-Aminobutanal -> 2 H+ + NADH + GABA  (cytosol)
   Genes: WP_006116615.1 or WP_063353568.1 or WP_089179393.1 or WP_089179402.1 or WP_089179531.1
   KEGG R02549; MetaNetX MNXR95191

3. 1-pyrroline dehydrogenase, EC 1.2.1.19, 1.5.1.35
   2 H2O + NAD + 1-Pyrroline -> 2 H+ + NADH + GABA  (cytosol)
   Genes: WP_006116615.1 or WP_063353568.1 or WP_089179393.1 or WP_089179402.1 or WP_089179531.1
   MetaNetX MNXR114986

Genes: WP_006116615.1, WP_063353568.1, WP_089179393.1, WP_089179402.1, WP_089179531.1